# Cardiolipin Biosynthesis CL(16:0/17:0/i-17:0/i-24:0) (SMP0223933)

Organism: Homo sapiens
Category: Metabolite Pathway / Metabolic

## Description
Cardiolipin (CL) is an important component of the inner mitochondrial membrane where it constitutes about 20% of the total lipid composition. It is essential for the optimal function of numerous enzymes that are involved in mitochondrial energy metabolism (Wikipedia). Cardiolipin biosynthesis occurs mainly in the mitochondria, but there also exists an alternative synthesis route for CDP-diacylglycerol that takes place in the endoplasmic reticulum. This second route may supplement this pathway. All membrane-localized enzymes are coloured dark green in the image. First, dihydroxyacetone phosphate (or glycerone phosphate) from glycolysis is used by the cytosolic enzyme glycerol-3-phosphate dehydrogenase [NAD(+)] to synthesize sn-glycerol 3-phosphate. Second, the mitochondrial outer membrane enzyme glycerol-3-phosphate acyltransferase esterifies an acyl-group to the sn-1 position of sn-glycerol 3-phosphate to form 1-acyl-sn-glycerol 3-phosphate (lysophosphatidic acid or LPA). Third, the enzyme 1-acyl-sn-glycerol-3-phosphate acyltransferase converts LPA into phosphatidic acid (PA or 1,2-diacyl-sn-glycerol 3-phosphate) by esterifying an acyl-group to the sn-2 position of the glycerol backbone. PA is then transferred to the inner mitochondrial membrane to continue cardiolipin synthesis. Fourth, magnesium-dependent phosphatidate cytidylyltransferase catalyzes the conversion of PA into CDP-diacylglycerol. Fifth, CDP-diacylglycerol--glycerol-3-phosphate 3-phosphatidyltransferase synthesizes phosphatidylglycerophosphate (PGP). Sixth, phosphatidylglycerophosphatase and protein-tyrosine phosphatase dephosphorylates PGP to form phosphatidylglycerol (PG). Last, cardiolipin synthase catalyzes the synthesis of cardiolipin by transferring a phosphatidyl group from a second CDP-diacylglycerol to PG. It requires a divalent metal cation cofactor.

## Reactions among these elements
1. Dihydroxyacetone phosphate + NADH => Glycerol 3-phosphate + NAD; catalysed by Glycerol-3-phosphate dehydrogenase [NAD(+)], cytoplasmic (GPD1)

## Proteins
Glycerol-3-phosphate dehydrogenase [NAD(+)], cytoplasmic (GPD1, P21695); 1-Acyl-sn-glycerol-3-phosphate acyltransferase epsilon (AGPAT5, Q9NUQ2); Phosphatidate cytidylyltransferase 2 (CDS2, O95674); CDP-diacylglycerol--glycerol-3-phosphate 3-phosphatidyltransferase, mitochondrial (PGS1, Q32NB8); Phosphatidylglycerophosphatase and protein-tyrosine phosphatase 1 (PTPMT1, Q8WUK0); Cardiolipin synthase (CRLS1, Q9UJA2); Glycerol-3-phosphate acyltransferase

## Genes in the diagram
GPAM

## Metabolites
CDP-DG(i-17:0/i-24:0); Coenzyme A; Cytidine monophosphate; Cytidine triphosphate; Dihydroxyacetone phosphate; Glycerol 3-phosphate; Heptadecanoyl-CoA; Hydrogen Ion; LysoPA(16:0/0:0); NAD; NADH; PG(16:0/16:0); PGP(16:0/17:0); Phosphate; Pyrophosphate; Water

## References
PMID 16678169, PMID 21173190, PMID 22409430, PMID 18238778, PMID 24549054, PMID 7772607, PMID 14702039, PMID 17974005